One subsystem of 1950931.0 (lanl/friendlyNets), a genome-scale metabolic model of Clostridiales bacterium UBA738: 11 reactions and 8 genes.
The model file names no subsystems; reactions are grouped by the subsystem or pathway that their identifiers have in BiGG, VMH, KEGG or MetaCyc, so a group may be only a fragment of its pathway.

reaction | equation | compartment | EC | gene rule | PMID
ATP:D-tagatose-6-phosphate 1-phosphotransferase | D-Tagatose 6-phosphate + ATP => D-Tagatose 1,6-biphosphate + ADP + H+ | cytosol | 2.7.1.11, 2.7.1.144, 2.7.1.56 | MCX7951972.1 or MCX7950939.1 | -
UDPglucose 4-epimerase | UDP-glucose <=> UDP-galactose | cytosol | 5.1.3.2 | MCX7950789.1 | -
UDPglucose:alpha-D-galactose-1-phosphate uridylyltransferase | UDP-glucose + D-Galactose 1-phosphate <=> UDP-galactose + Glucose-1-phosphate | cytosol | 2.7.7.12 | MCX7950792.1 | -
Protein-N(pai)-phosphohistidine:sugar N(pai)-phosphotransferase | Dulcose + Protein N-pros-phosphohistidine <=> Galactitol 1-phosphate + Protein histidine | cytosol | 2.7.1.69 | MCX7950403.1 | -
N-Acetyl-D-galactosamine 6-phosphate amidohydrolase | N-Acetyl-D-galactosamine 6-phosphate + H2O <=> D-Galactosamine 6-phosphate + Acetate | cytosol | 3.5.1.25 | MCX7950825.1 | -
a-galactosidase (stachyose) | Stachyose + H2O => Galactose + Melitose | cytosol | 3.2.1.22 | MCX7951282.1 | -
melibiose galactohydrolase | Melibiose + H2O <=> D-Glucose + Galactose | cytosol | 3.2.1.22 | MCX7951282.1 | -
ATP:D-galactose 1-phosphotransferase | ATP + Galactose => ADP + H+ + D-Galactose 1-phosphate | cytosol | 2.7.1.6 | MCX7950791.1 | -
UTP:alpha-D-galactose-1-phosphate uridylyltransferase | D-Galactose 1-phosphate + UTP => PPi + UDP-galactose | cytosol | 2.7.7.10 | MCX7950792.1 | -
Raffinose galactohydrolase | Melitose + H2O => Sucrose + Galactose | cytosol | 3.2.1.22 | MCX7951282.1 | -
rxn03838 | Manninotriose + H2O => Galactose + Melibiose | cytosol | 3.2.1.22 | MCX7951282.1 | -

Subsystem: Galactose metabolism